Pathway: Arabinogalactan biosynthesis - Mycobacterium - Mycobacterium tuberculosis RGTB327
KEGG pathway mtg00572
Organism: Mycobacterium tuberculosis RGTB327 (Prokaryotes > Bacteria > Actinomycetota > Mycobacterium)
Derived from the reference map by orthology, which does not show that the pathway is active here.
Class: Metabolism > Glycan biosynthesis and metabolism

## Galactofuranan biosynthesis, decaprenyl phosphate + UDP-GlcNAc (+ dTDP-Rha/UDP-Galf) => GL-5 (module M00888, complete in this genome)
(1) Decaprenol phosphate + UDP-N-acetyl-D-glucosamine => GlcNAc-pyrophosphoryldecaprenol. UDP-N-acetyl-D-glucosamine + Decaprenol phosphate <=> UMP + GlcNAc-pyrophosphoryldecaprenol (R12075, EC 2.7.8.35). Catalysed by UDP-GlcNAc:undecaprenyl-phosphate/decaprenyl-phosphate GlcNAc-1-phosphate transferase: MRGA327_08160.
(2) GlcNAc-pyrophosphoryldecaprenol + dTDP-L-rhamnose => Rhamnosyl-N-acetyl-glucosaminyl-decaprenyl diphosphate. dTDP-L-rhamnose + GlcNAc-pyrophosphoryldecaprenol <=> dTDP + Rhamnosyl-N-acetyl-glucosaminyl-decaprenyl diphosphate (R12077, EC 2.4.1.289). Catalysed by N-acetylglucosaminyl-diphospho-decaprenol L-rhamnosyltransferase: MRGA327_20110.
(3) Rhamnosyl-N-acetyl-glucosaminyl-decaprenyl diphosphate + UDP-alpha-D-galactofuranose => Glycolipid 3. UDP-alpha-D-galactofuranose + Rhamnosyl-N-acetyl-glucosaminyl-decaprenyl diphosphate <=> UDP + Glycolipid 3 (R12078, EC 2.4.1.287). Catalysed by rhamnopyranosyl-N-acetylglucosaminyl-diphospho-decaprenol beta-1,3/1,4-galactofuranosyltransferase: MRGA327_23300.
(4) Glycolipid 3 => Glycolipid 4. UDP-alpha-D-galactofuranose + Glycolipid 3 <=> UDP + Glycolipid 4 (R12079, EC 2.4.1.287). Catalysed by rhamnopyranosyl-N-acetylglucosaminyl-diphospho-decaprenol beta-1,3/1,4-galactofuranosyltransferase: MRGA327_23300.
(5) Glycolipid 4 => Glycolipid 5. UDP-alpha-D-galactofuranose + Glycolipid 4 <=> UDP + Glycolipid 5 (R12080, EC 2.4.1.288). Catalysed by galactofuranosylgalactofuranosylrhamnosyl-N-acetylglucosaminyl-diphospho-decaprenol beta-1,5/1,6-galactofuranosyltransferase: MRGA327_23445.

## Further reactions
- AGP + Trehalose monomycolate => mAGP. Trehalose monomycolate + AGP <=> alpha,alpha-Trehalose + mAGP (R13278, EC 2.3.1.-). Catalysed by diacylglycerol O-acyltransferase / trehalose O-mycolyltransferase / mycolyltransferase Ag85: MRGA327_00840, MRGA327_23425.

## Other genes on the map
- MRGA327_23350: putative transmembrane protein [K13686; EC 2.4.2.46]
- MRGA327_23430: hypothetical protein [K13687; EC 2.4.2.-]
- MRGA327_16415: putative integral membrane protein [K16647; EC 2.4.2.47]
- MRGA327_23365: arabinosyl transferase B [K11386; EC 2.4.2.-]
- MRGA327_20120: hypothetical protein [K27775]
- MRGA327_23280: hypothetical protein [K22902]

## Modules complete in this genome
- Galactofuranan biosynthesis, decaprenyl phosphate + UDP-GlcNAc (+ dTDP-Rha/UDP-Galf) => GL-5 (M00888)
